One subsystem of Generated by homology with MetaCyc database (JunGeng/Microbiota-D3), a genome-scale metabolic model of Faecalibacterium prausnitzii: 4 reactions and 4 genes.

reaction | equation | compartment | EC | gene rule | PMID
fumarase;fumarate hydratase;fumarase C;fumarase A;fumarase B | (S)-malate ⇌ fumarate + H2O | system | 4.2.1.2 | WP_005936462.1 | -
citrate synthase | acetyl-CoA + oxaloacetate + H2O → citrate + coenzyme A + H+ | system | 2.3.3.16, 2.3.3.1 | WP_005931146.1 | -
isocitrate dehydrogenase;NADP-dependent isocitrate dehydrogenase;NADP+-dependent isocitrate dehydrogenase | NADP+ + D-threo-isocitrate ⇌ 2-oxoglutarate + CO2 + NADPH | system | 1.1.1.42 | WP_005930182.1 | -
succinate dehydrogenase (quinone) | ETR-Quinones + succinate → ETR-Quinols + fumarate | system | 1.3.5.1 | WP_005935834.1 | -

Subsystem: TCA cycle V (2-oxoglutarate:ferredoxin oxidoreductase)